One subsystem of Generated by homology with MetaCyc database (JunGeng/Microbiota-D3), a genome-scale metabolic model of Streptococcus equinus: 9 reactions and 9 genes.

1. 2,3-bisphosphoglycerate-dependent phosphoglycerate mutase, EC 5.4.2.11
   2-phospho-D-glycerate <-> 3-phospho-D-glycerate  (system)
   Genes: WP_045798130.1

2. phosphoglycerate kinase;3-phosphoglycerate kinase, EC 2.7.2.3
   ATP + 3-phospho-D-glycerate <-> ADP + 3-phospho-D-glyceroyl-phosphate  (system)
   Genes: WP_024343529.1

3. glyceraldehyde-3-phosphate dehydrogenase;NAD-dependent glyceraldehyde-3-phosphate dehydrogenase;NAD+-dependent glyceraldehyde-3-phosphate dehydrogenase;glyceraldehyde 3-phosphate dehydrogenase, EC 1.2.1.12
   D-glyceraldehyde 3-phosphate + NAD+ + phosphate <-> 3-phospho-D-glyceroyl-phosphate + NADH + H+  (system)
   Genes: WP_039691401.1

4. enolase;phosphoglycerate enolase;phosphopyruvate hydratase, EC 4.2.1.11
   2-phospho-D-glycerate <-> phosphoenolpyruvate + H2O  (system)
   Genes: eno

5. pyruvate kinase, EC 2.7.1.40
   ADP + phosphoenolpyruvate + H+ -> ATP + pyruvate  (system)
   Genes: pyk

6. phosphohexose isomerase;phosphoglucose isomerase;glucose-6-phosphate isomerase;Glucose-6-phosphate isomerase;glucose 6-phosphate isomerase, EC 5.3.1.9
   D-glucose-6-phosphate <-> beta-D-fructofuranose 6-phosphate  (system)
   Genes: ACN0NP_RS04080

7. 6-phosphofructokinase;6-phosphofructose kinase, EC 2.7.1.11
   ATP + beta-D-fructofuranose 6-phosphate -> ADP + beta-D-fructose 1,6-bisphosphate + H+  (system)
   Genes: WP_039690839.1

8. fructose-bisphosphate aldolase;fructose-1,6-bisphosphate aldolase;D-fructose-1,6-bisphosphate D-glyceraldehyde-3-phosphate-lyase (glycerone-phosphate-forming);fructose bisphosphate aldolase;D-fructose 1,6-bisphosphate aldolase, EC 4.1.2.13
   beta-D-fructose 1,6-bisphosphate <-> glycerone phosphate + D-glyceraldehyde 3-phosphate  (system)
   Genes: ACN0NP_RS06385

9. triose phosphate isomerase;D-glyceraldehyde-3-phosphate aldose-ketose-isomerase;triosephosphate isomerase;triose-phosphate isomerase, EC 5.3.1.1
   D-glyceraldehyde 3-phosphate <-> glycerone phosphate  (system)
   Genes: tpiA

Genes: WP_045798130.1, WP_039691401.1, ACN0NP_RS06385, WP_039690839.1, eno, tpiA, WP_024343529.1, ACN0NP_RS04080, pyk

Subsystem: glycolysis I (from glucose 6-phosphate)